Pathway: Biosynthesis of amino acids - Galdieria sulphuraria
KEGG pathway gsl01230
Organism: Galdieria sulphuraria (Eukaryotes > Plants > Red algae > Bangiophyceae)
The steps and any description are KEGG's general ones. This genome's genes are matched to them by orthology.
Class: Pathway map

Lysine biosynthesis, DAP aminotransferase pathway, aspartate => lysine (module M00527, complete in this genome):
1. L-Aspartate => 4-Phospho-L-aspartate. ATP + L-Aspartate <=> ADP + 4-Phospho-L-aspartate (R00480, EC 2.7.2.4). Catalysed by aspartate kinase: Gasu_13460; bifunctional aspartokinase / homoserine dehydrogenase 1: Gasu_45520.
2. 4-Phospho-L-aspartate => L-Aspartate 4-semialdehyde. L-Aspartate 4-semialdehyde + Orthophosphate + NADP+ <=> 4-Phospho-L-aspartate + NADPH + H+ (R02291, EC 1.2.1.11). Catalysed by aspartate-semialdehyde dehydrogenase: Gasu_31010.
3. L-Aspartate 4-semialdehyde => (2S,4S)-4-Hydroxy-2,3,4,5-tetrahydrodipicolinate. L-Aspartate 4-semialdehyde + Pyruvate <=> (2S,4S)-4-Hydroxy-2,3,4,5-tetrahydrodipicolinate + H2O (R10147, EC 4.3.3.7). Catalysed by 4-hydroxy-tetrahydrodipicolinate synthase: Gasu_29240.
4. (2S,4S)-4-Hydroxy-2,3,4,5-tetrahydrodipicolinate => 2,3,4,5-Tetrahydrodipicolinate. 2,3,4,5-Tetrahydrodipicolinate + NAD+ + H2O <=> (2S,4S)-4-Hydroxy-2,3,4,5-tetrahydrodipicolinate + NADH + H+ (R04198, EC 1.17.1.8). Catalysed by 4-hydroxy-tetrahydrodipicolinate reductase: Gasu_11580. Alternatively: 2,3,4,5-Tetrahydrodipicolinate + NADP+ + H2O <=> (2S,4S)-4-Hydroxy-2,3,4,5-tetrahydrodipicolinate + NADPH + H+ (R04199, EC 1.17.1.8). Catalysed by 4-hydroxy-tetrahydrodipicolinate reductase: Gasu_11580.
5. 2,3,4,5-Tetrahydrodipicolinate => LL-2,6-Diaminoheptanedioate. LL-2,6-Diaminoheptanedioate + 2-Oxoglutarate <=> 2,3,4,5-Tetrahydrodipicolinate + L-Glutamate + H2O (R07613, EC 2.6.1.83). Catalysed by LL-diaminopimelate aminotransferase: Gasu_26260.
6. LL-2,6-Diaminoheptanedioate <=> meso-2,6-Diaminoheptanedioate (R02735, EC 5.1.1.7). Catalysed by diaminopimelate epimerase: Gasu_06920.
7. meso-2,6-Diaminoheptanedioate => L-Lysine. meso-2,6-Diaminoheptanedioate <=> L-Lysine + CO2 (R00451, EC 4.1.1.20). Catalysed by diaminopimelate decarboxylase: Gasu_05900.

Pentose phosphate pathway, non-oxidative phase, fructose-6P => ribose-5P (module M00007, complete in this genome):
1. D-Fructose 6-phosphate + D-Glyceraldehyde 3-phosphate <=> D-Erythrose 4-phosphate + D-Xylulose 5-phosphate (R01067, EC 2.2.1.1). Catalysed by transketolase: Gasu_20090, Gasu_55180.
2. D-Erythrose 4-phosphate + D-Fructose 6-phosphate <=> Sedoheptulose 7-phosphate + D-Glyceraldehyde 3-phosphate. Sedoheptulose 7-phosphate + D-Glyceraldehyde 3-phosphate <=> D-Erythrose 4-phosphate + D-Fructose 6-phosphate (R08575, EC 2.2.1.2). Catalysed by transaldolase: Gasu_24580.
3. Sedoheptulose 7-phosphate + D-Glyceraldehyde 3-phosphate <=> D-Ribose 5-phosphate + D-Xylulose 5-phosphate (R01641, EC 2.2.1.1). Catalysed by transketolase: Gasu_20090, Gasu_55180.
4. D-Xylulose 5-phosphate <=> D-Ribulose 5-phosphate. D-Ribulose 5-phosphate <=> D-Xylulose 5-phosphate (R01529, EC 5.1.3.1). Catalysed by ribulose-phosphate 3-epimerase: Gasu_18200.
5. D-Ribulose 5-phosphate <=> D-Ribose 5-phosphate. D-Ribose 5-phosphate <=> D-Ribulose 5-phosphate (R01056, EC 5.3.1.6). Catalysed by ribose 5-phosphate isomerase A: Gasu_37650, Gasu_51780.

Citrate cycle, first carbon oxidation, oxaloacetate => 2-oxoglutarate (module M00010, complete in this genome):
1. Oxaloacetate + Acetyl-CoA => Citrate. Citrate + CoA <=> Acetyl-CoA + H2O + Oxaloacetate (R00351, EC 2.3.3.1). Catalysed by citrate synthase: Gasu_20130, Gasu_29750, Gasu_49600, Gasu_54100, Gasu_62510.
2. Citrate => Isocitrate. Citrate <=> cis-Aconitate + H2O (R01325, EC 4.2.1.3). Catalysed by aconitate hydratase: Gasu_24420. Then: Isocitrate <=> cis-Aconitate + H2O (R01900, EC 4.2.1.3). Catalysed by aconitate hydratase: Gasu_24420. Alternatively: Citrate <=> Isocitrate (R01324, EC 4.2.1.3). Catalysed by aconitate hydratase: Gasu_24420.
3. Isocitrate => 2-Oxoglutarate. Isocitrate + NADP+ <=> Oxalosuccinate + NADPH + H+ (R01899, EC 1.1.1.42). Catalysed by isocitrate dehydrogenase: Gasu_16070. Then: Oxalosuccinate <=> 2-Oxoglutarate + CO2 (R00268, EC 1.1.1.42). Catalysed by isocitrate dehydrogenase: Gasu_16070. Alternatively: Isocitrate + NADP+ <=> 2-Oxoglutarate + CO2 + NADPH + H+ (R00267, EC 1.1.1.42). Catalysed by isocitrate dehydrogenase: Gasu_16070. Alternatively: Isocitrate + NAD+ <=> 2-Oxoglutarate + CO2 + NADH + H+ (R00709, EC 1.1.1.41). Catalysed by isocitrate dehydrogenase (NAD+): Gasu_48810, Gasu_55090.

Proline biosynthesis, glutamate => proline (module M00015, complete in this genome):
1. L-Glutamate => L-Glutamyl 5-phosphate. ATP + L-Glutamate <=> ADP + L-Glutamyl 5-phosphate (R00239, EC 2.7.2.11). Catalysed by glutamate 5-kinase: Gasu_37310, Gasu_55350.
2. L-Glutamyl 5-phosphate => L-Glutamate 5-semialdehyde. L-Glutamate 5-semialdehyde + Orthophosphate + NADP+ <=> L-Glutamyl 5-phosphate + NADPH + H+ (R03313, EC 1.2.1.41). Catalysed by glutamate-5-semialdehyde dehydrogenase: Gasu_21370.
3. L-Glutamate 5-semialdehyde => (S)-1-Pyrroline-5-carboxylate. L-Glutamate 5-semialdehyde <=> (S)-1-Pyrroline-5-carboxylate + H2O (R03314). Non-enzymatic.
4. (S)-1-Pyrroline-5-carboxylate => L-Proline. L-Proline + NADP+ <=> (S)-1-Pyrroline-5-carboxylate + NADPH + H+ (R01251, EC 1.5.1.2). Catalysed by pyrroline-5-carboxylate reductase: Gasu_12380, Gasu_33730.

Arginine biosynthesis, ornithine => arginine (module M00844, complete in this genome):
1. Carbamoyl phosphate + L-Ornithine => L-Citrulline. Carbamoyl phosphate + L-Ornithine <=> Orthophosphate + L-Citrulline (R01398, EC 2.1.3.3). Catalysed by ornithine carbamoyltransferase: Gasu_00120.
2. L-Citrulline + L-Aspartate => N-(L-Arginino)succinate. ATP + L-Citrulline + L-Aspartate <=> AMP + Diphosphate + N-(L-Arginino)succinate (R01954, EC 6.3.4.5). Catalysed by argininosuccinate synthase: Gasu_30780.
3. N-(L-Arginino)succinate => L-Arginine + Fumarate. N-(L-Arginino)succinate <=> Fumarate + L-Arginine (R01086, EC 4.3.2.1). Catalysed by argininosuccinate lyase: Gasu_05180.

Cysteine biosynthesis, serine => cysteine (module M00021, complete in this genome):
1. L-Serine => O-Acetyl-L-serine. L-Serine + Acetyl-CoA <=> O-Acetyl-L-serine + CoA (R00586, EC 2.3.1.30). Catalysed by serine O-acetyltransferase: Gasu_43310, Gasu_48740.
2. O-Acetyl-L-serine + Hydrogen sulfide => L-Cysteine. O-Acetyl-L-serine + Hydrogen sulfide <=> L-Cysteine + Acetate (R00897, EC 2.5.1.47). Catalysed by cysteine synthase: Gasu_24750.

Cysteine biosynthesis, homocysteine + serine => cysteine (module M00338, complete in this genome):
1. L-Serine + L-Homocysteine => L-Cystathionine. L-Serine + L-Homocysteine <=> L-Cystathionine + H2O (R01290, EC 4.2.1.22). Catalysed by cystathionine beta-synthase: Gasu_21070.
2. L-Cystathionine => L-Cysteine. L-Cystathionine + H2O <=> L-Cysteine + Ammonia + 2-Oxobutanoate (R01001, EC 4.4.1.1). Catalysed by cystathionine gamma-lyase: Gasu_38670.

Valine/isoleucine biosynthesis, pyruvate => valine / 2-oxobutanoate => isoleucine (module M00019, partly present):
1. Pyruvate => (S)-2-Acetolactate. Reaction R00226. No gene is listed for this step.
2. (S)-2-Acetolactate <=> 3-Hydroxy-3-methyl-2-oxobutanoic acid (R05071, EC 1.1.1.86). Catalysed by ketol-acid reductoisomerase: Gasu_39250.
3. 3-Hydroxy-3-methyl-2-oxobutanoic acid => (R)-2,3-Dihydroxy-3-methylbutanoate. (R)-2,3-Dihydroxy-3-methylbutanoate + NADP+ <=> 3-Hydroxy-3-methyl-2-oxobutanoic acid + NADPH + H+ (R04440, EC 1.1.1.86). Catalysed by ketol-acid reductoisomerase: Gasu_39250.
  Alternative to steps 2-3: (S)-2-Acetolactate => (R)-2,3-Dihydroxy-3-methylbutanoate. (R)-2,3-Dihydroxy-3-methylbutanoate + NADP+ <=> (S)-2-Acetolactate + NADPH + H+ (R04439, EC 1.1.1.86). Catalysed by ketol-acid reductoisomerase: Gasu_39250.
4. (R)-2,3-Dihydroxy-3-methylbutanoate => 3-Methyl-2-oxobutanoic acid. (R)-2,3-Dihydroxy-3-methylbutanoate <=> 3-Methyl-2-oxobutanoic acid + H2O (R04441, EC 4.2.1.9). Catalysed by dihydroxy-acid dehydratase: Gasu_53750.
5. 3-Methyl-2-oxobutanoic acid <=> L-Valine. L-Valine + 2-Oxoglutarate <=> 3-Methyl-2-oxobutanoic acid + L-Glutamate (R01214, EC 2.6.1.42). Catalysed by branched-chain amino acid aminotransferase: Gasu_03710, Gasu_09410.
6. New starting compound: 2-Oxobutanoate => (S)-2-Aceto-2-hydroxybutanoate. Reaction R08648. No gene is listed for this step.
7. (S)-2-Aceto-2-hydroxybutanoate <=> (R)-3-Hydroxy-3-methyl-2-oxopentanoate (R05069, EC 1.1.1.86). Catalysed by ketol-acid reductoisomerase: Gasu_39250.
8. (R)-3-Hydroxy-3-methyl-2-oxopentanoate => (R)-2,3-Dihydroxy-3-methylpentanoate. (R)-2,3-Dihydroxy-3-methylpentanoate + NADP+ <=> (R)-3-Hydroxy-3-methyl-2-oxopentanoate + NADPH + H+ (R05068, EC 1.1.1.86). Catalysed by ketol-acid reductoisomerase: Gasu_39250.
9. (R)-2,3-Dihydroxy-3-methylpentanoate => (S)-3-Methyl-2-oxopentanoic acid. (R)-2,3-Dihydroxy-3-methylpentanoate <=> (S)-3-Methyl-2-oxopentanoic acid + H2O (R05070, EC 4.2.1.9). Catalysed by dihydroxy-acid dehydratase: Gasu_53750.
10. (S)-3-Methyl-2-oxopentanoic acid <=> L-Isoleucine. L-Isoleucine + 2-Oxoglutarate <=> (S)-3-Methyl-2-oxopentanoic acid + L-Glutamate (R02199, EC 2.6.1.42). Catalysed by branched-chain amino acid aminotransferase: Gasu_03710, Gasu_09410.

Shikimate pathway, phosphoenolpyruvate + erythrose-4P => chorismate (module M00022, partly present):
1. Phosphoenolpyruvate + D-Erythrose 4-phosphate => 2-Dehydro-3-deoxy-D-arabino-heptonate 7-phosphate. Phosphoenolpyruvate + D-Erythrose 4-phosphate + H2O <=> 2-Dehydro-3-deoxy-D-arabino-heptonate 7-phosphate + Orthophosphate (R01826, EC 2.5.1.54). Catalysed by 3-deoxy-7-phosphoheptulonate synthase: Gasu_22040, Gasu_45380.
2. 2-Dehydro-3-deoxy-D-arabino-heptonate 7-phosphate => 3-Dehydroquinate. Reaction R03083. No gene is listed for this step.
3. 3-Dehydroquinate => 3-Dehydroshikimate. 3-Dehydroquinate <=> 3-Dehydroshikimate + H2O (R03084, EC 4.2.1.10). Catalysed by 3-dehydroquinate dehydratase / shikimate dehydrogenase: Gasu_01510.
4. 3-Dehydroshikimate => Shikimate. Shikimate + NADP+ <=> 3-Dehydroshikimate + NADPH + H+ (R02413, EC 1.1.1.25). Catalysed by 3-dehydroquinate dehydratase / shikimate dehydrogenase: Gasu_01510.
5. Shikimate => Shikimate 3-phosphate. ATP + Shikimate <=> ADP + Shikimate 3-phosphate (R02412, EC 2.7.1.71). Catalysed by shikimate kinase: Gasu_30830, Gasu_49560.
6. Shikimate 3-phosphate => 5-O-(1-Carboxyvinyl)-3-phosphoshikimate. Phosphoenolpyruvate + Shikimate 3-phosphate <=> Orthophosphate + 5-O-(1-Carboxyvinyl)-3-phosphoshikimate (R03460, EC 2.5.1.19). Catalysed by 3-phosphoshikimate 1-carboxyvinyltransferase: Gasu_04180.
7. 5-O-(1-Carboxyvinyl)-3-phosphoshikimate => Chorismate. 5-O-(1-Carboxyvinyl)-3-phosphoshikimate <=> Chorismate + Orthophosphate (R01714, EC 4.2.3.5). Catalysed by chorismate synthase: Gasu_21930.

Methionine biosynthesis, aspartate => homoserine => methionine (module M00017, partly present):
1. L-Aspartate => 4-Phospho-L-aspartate. Reaction R00480 (Gasu_13460, Gasu_45520), as in step 1 of module M00527.
2. 4-Phospho-L-aspartate => L-Aspartate 4-semialdehyde. Reaction R02291 (Gasu_31010), as in step 2 of module M00527.
3. L-Aspartate 4-semialdehyde => L-Homoserine. L-Homoserine + NAD+ <=> L-Aspartate 4-semialdehyde + NADH + H+ (R01773, EC 1.1.1.3). Catalysed by bifunctional aspartokinase / homoserine dehydrogenase 1: Gasu_45520. Alternatively: L-Homoserine + NADP+ <=> L-Aspartate 4-semialdehyde + NADPH + H+ (R01775, EC 1.1.1.3). Catalysed by bifunctional aspartokinase / homoserine dehydrogenase 1: Gasu_45520.
4. L-Homoserine => O-Succinyl-L-homoserine. Reaction R01777. No gene is listed for this step.
5. O-Succinyl-L-homoserine => L-Cystathionine. Reaction R03260. No gene is listed for this step.
6. From the product of step 3: L-Homoserine => O-Phospho-L-homoserine. Reaction R01771. No gene is listed for this step.
7. O-Phospho-L-homoserine => L-Cystathionine. O-Phospho-L-homoserine + L-Cysteine <=> L-Cystathionine + Orthophosphate (R13363, EC 2.5.1.160). Catalysed by plant cystathionine gamma-synthase: Gasu_58810.
8. L-Cystathionine => L-Homocysteine. L-Cystathionine + H2O <=> L-Homocysteine + Ammonia + Pyruvate (R01286, EC 4.4.1.13). Catalysed by cysteine-S-conjugate beta-lyase: Gasu_07630.
9. L-Homocysteine => L-Methionine. 5-Methyltetrahydropteroyltri-L-glutamate + L-Homocysteine <=> Tetrahydropteroyltri-L-glutamate + L-Methionine (R04405, EC 2.1.1.14). Catalysed by 5-methyltetrahydropteroyltriglutamate--homocysteine methyltransferase: Gasu_34920.

Arginine biosynthesis, glutamate => acetylcitrulline => arginine (module M00845, partly present):
1. L-Glutamate => N-Acetyl-L-glutamate. Acetyl-CoA + L-Glutamate <=> CoA + N-Acetyl-L-glutamate (R00259, EC 2.3.1.1). Catalysed by glutamate N-acetyltransferase / amino-acid N-acetyltransferase: Gasu_05650; amino-acid N-acetyltransferase: Gasu_05770.
2. N-Acetyl-L-glutamate => N-Acetyl-L-glutamate 5-phosphate. ATP + N-Acetyl-L-glutamate <=> ADP + N-Acetyl-L-glutamate 5-phosphate (R02649, EC 2.7.2.8). Catalysed by acetylglutamate kinase: Gasu_40250, argB (JL72_p171).
3. N-Acetyl-L-glutamate 5-phosphate => N-Acetyl-L-glutamate 5-semialdehyde. N-Acetyl-L-glutamate 5-semialdehyde + Orthophosphate + NADP+ <=> N-Acetyl-L-glutamate 5-phosphate + NADPH + H+ (R03443, EC 1.2.1.38). Catalysed by N-acetyl-gamma-glutamyl-phosphate reductase: Gasu_25400.
4. N-Acetyl-L-glutamate 5-semialdehyde => N-Acetylornithine. Reaction R02283. No gene is listed for this step.
5. N-Acetylornithine + Carbamoyl phosphate => N-Acetyl-L-citrulline. Reaction R07245. No gene is listed for this step.
6. N-Acetyl-L-citrulline => L-Citrulline. N-Acetyl-L-citrulline + H2O <=> Acetate + L-Citrulline (R09107, EC 3.5.1.16). Catalysed by acetylornithine deacetylase: Gasu_52480.
7. L-Citrulline + L-Aspartate => N-(L-Arginino)succinate. Reaction R01954 (Gasu_30780), as in step 2 of module M00844.
8. N-(L-Arginino)succinate => L-Arginine + Fumarate. Reaction R01086 (Gasu_05180), as in step 3 of module M00844.

Ornithine biosynthesis, glutamate => ornithine (module M00028, partly present):
1. L-Glutamate => N-Acetyl-L-glutamate. Reaction R00259 (Gasu_05650, Gasu_05770), as in step 1 of module M00845.
2. N-Acetyl-L-glutamate => N-Acetyl-L-glutamate 5-phosphate. Reaction R02649 (Gasu_40250, argB), as in step 2 of module M00845.
3. N-Acetyl-L-glutamate 5-phosphate => N-Acetyl-L-glutamate 5-semialdehyde. Reaction R03443 (Gasu_25400), as in step 3 of module M00845.
4. N-Acetyl-L-glutamate 5-semialdehyde => N-Acetylornithine. Reaction R02283. No gene is listed for this step.
5. N-Acetylornithine => L-Ornithine. N-Acetylornithine + H2O <=> Acetate + L-Ornithine (R00669, EC 3.5.1.14, 3.5.1.16). Catalysed by acetylornithine deacetylase: Gasu_52480; aminoacylase: Gasu_22570. Alternatively: N-Acetylornithine + L-Glutamate <=> L-Ornithine + N-Acetyl-L-glutamate (R02282, EC 2.3.1.35). Catalysed by glutamate N-acetyltransferase / amino-acid N-acetyltransferase: Gasu_05650.

Glycolysis, core module involving three-carbon compounds (module M00002, partly present):
1. Glycerone phosphate <=> D-Glyceraldehyde 3-phosphate. D-Glyceraldehyde 3-phosphate <=> Glycerone phosphate (R01015, EC 5.3.1.1). Catalysed by triosephosphate isomerase (TIM): Gasu_29840.
2. D-Glyceraldehyde 3-phosphate <=> 3-Phospho-D-glyceroyl phosphate. D-Glyceraldehyde 3-phosphate + Orthophosphate + NAD+ <=> 3-Phospho-D-glyceroyl phosphate + NADH + H+ (R01061, EC 1.2.1.12). Catalysed by glyceraldehyde 3-phosphate dehydrogenase (phosphorylating): Gasu_04650.
3. 3-Phospho-D-glyceroyl phosphate <=> 3-Phospho-D-glycerate. ATP + 3-Phospho-D-glycerate <=> ADP + 3-Phospho-D-glyceroyl phosphate (R01512, EC 2.7.2.3). Catalysed by phosphoglycerate kinase: Gasu_00270, Gasu_34520.
4. 3-Phospho-D-glycerate <=> 2-Phospho-D-glycerate. Reaction R01518. No gene is listed for this step.
5. 2-Phospho-D-glycerate <=> Phosphoenolpyruvate. 2-Phospho-D-glycerate <=> Phosphoenolpyruvate + H2O (R00658, EC 4.2.1.11). Catalysed by enolase 1/2/3: Gasu_21490.
6. Phosphoenolpyruvate => Pyruvate. ATP + Pyruvate <=> ADP + Phosphoenolpyruvate (R00200, EC 2.7.1.40). Catalysed by pyruvate kinase: Gasu_05980, Gasu_43260, Gasu_48930, Gasu_52590.

Phenylalanine biosynthesis, chorismate => phenylpyruvate => phenylalanine (module M00024, partly present):
1. Chorismate <=> Prephenate (R01715, EC 5.4.99.5). Catalysed by chorismate mutase: Gasu_24200.
2. Prephenate => Phenylpyruvate. Prephenate <=> Phenylpyruvate + H2O + CO2 (R01373, EC 4.2.1.51, 4.2.1.91). Catalysed by arogenate/prephenate dehydratase: Gasu_15490.
3. Phenylpyruvate => L-Phenylalanine. L-Phenylalanine + 2-Oxoglutarate <=> Phenylpyruvate + L-Glutamate (R00694, EC 2.6.1.1, 2.6.1.9). Catalysed by histidinol-phosphate aminotransferase: Gasu_20860; aspartate aminotransferase, cytoplasmic: Gasu_31800; aspartate aminotransferase, mitochondrial: Gasu_38180.

Serine biosynthesis, glycerate-3P => serine (module M00020, partly present):
1. 3-Phospho-D-glycerate <=> 3-Phosphonooxypyruvate. 3-Phospho-D-glycerate + NAD+ <=> 3-Phosphonooxypyruvate + NADH + H+ (R01513, EC 1.1.1.95). Catalysed by D-3-phosphoglycerate dehydrogenase / 2-oxoglutarate reductase: Gasu_01690, Gasu_11390, Gasu_15570.
2. 3-Phosphonooxypyruvate <=> O-Phospho-L-serine. O-Phospho-L-serine + 2-Oxoglutarate <=> 3-Phosphonooxypyruvate + L-Glutamate (R04173, EC 2.6.1.52). Catalysed by phosphoserine aminotransferase: Gasu_39840.
3. O-Phospho-L-serine => L-Serine. Reaction R00582. No gene is listed for this step.

Further reactions:
  L-Threonine => 2-Oxobutanoate. L-Threonine <=> 2-Oxobutanoate + Ammonia (R00996, EC 4.3.1.19). Catalysed by threonine dehydratase: Gasu_26990.
  L-Methionine => S-Adenosyl-L-methionine. Orthophosphate + Diphosphate + S-Adenosyl-L-methionine <=> ATP + L-Methionine + H2O (R00177, EC 2.5.1.6). Catalysed by S-adenosylmethionine synthetase: Gasu_03900, Gasu_57820.
  Chorismate => Anthranilate. Chorismate + Ammonia <=> Anthranilate + Pyruvate + H2O (R00985, EC 4.1.3.27). Catalysed by anthranilate synthase component I: Gasu_16620.
  Chorismate => Anthranilate. Chorismate + L-Glutamine <=> Anthranilate + Pyruvate + L-Glutamate (R00986, EC 4.1.3.27). Catalysed by anthranilate synthase component I: Gasu_16620.
  Anthranilate => N-(5-Phospho-D-ribosyl)anthranilate. N-(5-Phospho-D-ribosyl)anthranilate + Diphosphate <=> Anthranilate + 5-Phospho-alpha-D-ribose 1-diphosphate (R01073, EC 2.4.2.18). Catalysed by anthranilate phosphoribosyltransferase: Gasu_43930.
  1-(2-Carboxyphenylamino)-1-deoxy-D-ribulose 5-phosphate => Indoleglycerol phosphate. 1-(2-Carboxyphenylamino)-1-deoxy-D-ribulose 5-phosphate <=> Indoleglycerol phosphate + CO2 + H2O (R03508, EC 4.1.1.48). Catalysed by indole-3-glycerol phosphate synthase: Gasu_33750.
  Indoleglycerol phosphate => L-Tryptophan. L-Serine + Indoleglycerol phosphate <=> L-Tryptophan + D-Glyceraldehyde 3-phosphate + H2O (R02722, EC 4.2.1.20). Catalysed by tryptophan synthase alpha chain: Gasu_40690, trpA (JL72_p069); tryptophan synthase beta chain: Gasu_56660.
  O-Phospho-L-homoserine => L-Threonine. O-Phospho-L-homoserine + H2O <=> L-Threonine + Orthophosphate (R01466, EC 4.2.3.1). Catalysed by threonine synthase: Gasu_54140.
  D-Fructose 6-phosphate <=> D-Fructose 1,6-bisphosphate. ATP + D-Fructose 6-phosphate <=> ADP + D-Fructose 1,6-bisphosphate (R00756, EC 2.7.1.11). Catalysed by 6-phosphofructokinase 1: Gasu_03140, Gasu_21800, Gasu_33590, Gasu_60050.
  D-Fructose 1,6-bisphosphate <=> D-Glyceraldehyde 3-phosphate. D-Fructose 1,6-bisphosphate <=> Glycerone phosphate + D-Glyceraldehyde 3-phosphate (R01068, EC 4.1.2.13). Catalysed by fructose-bisphosphate aldolase, class I: Gasu_01050, Gasu_29160, Gasu_44510, Gasu_51810, Gasu_63700.
  (R)-2-Methylmalate => 2-Methylmaleate. (R)-2-Methylmalate <=> 2-Methylmaleate + H2O (R03896, EC 4.2.1.35). Catalysed by 3-isopropylmalate/(R)-2-methylmalate dehydratase large subunit: Gasu_04390; 3-isopropylmalate/(R)-2-methylmalate dehydratase small subunit: Gasu_43500.
  2-Methylmaleate => D-erythro-3-Methylmalate. 2-Methylmaleate + H2O <=> D-erythro-3-Methylmalate (R03898, EC 4.2.1.35). Catalysed by 3-isopropylmalate/(R)-2-methylmalate dehydratase large subunit: Gasu_04390; 3-isopropylmalate/(R)-2-methylmalate dehydratase small subunit: Gasu_43500.
  3-(4-Hydroxyphenyl)pyruvate => L-Tyrosine. L-Tyrosine + 2-Oxoglutarate <=> 3-(4-Hydroxyphenyl)pyruvate + L-Glutamate (R00734, EC 2.6.1.1, 2.6.1.9). Catalysed by histidinol-phosphate aminotransferase: Gasu_20860; aspartate aminotransferase, cytoplasmic: Gasu_31800; aspartate aminotransferase, mitochondrial: Gasu_38180.
  L-Arogenate => L-Tyrosine. L-Arogenate + NADP+ <=> L-Tyrosine + CO2 + NADPH + H+ (R00733, EC 1.3.1.78). Catalysed by arogenate dehydrogenase (NADP+), plant: Gasu_01630.
  L-Arogenate => L-Phenylalanine. L-Arogenate <=> L-Phenylalanine + H2O + CO2 (R00691, EC 4.2.1.51, 4.2.1.91). Catalysed by arogenate/prephenate dehydratase: Gasu_15490.
  D-Ribose 5-phosphate => 5-Phospho-alpha-D-ribose 1-diphosphate. ATP + D-Ribose 5-phosphate <=> AMP + 5-Phospho-alpha-D-ribose 1-diphosphate (R01049, EC 2.7.6.1). Catalysed by ribose-phosphate pyrophosphokinase: Gasu_11820, Gasu_14260.
  5-Phospho-alpha-D-ribose 1-diphosphate => 1-(5-Phospho-D-ribosyl)-ATP. 1-(5-Phospho-D-ribosyl)-ATP + Diphosphate <=> ATP + 5-Phospho-alpha-D-ribose 1-diphosphate (R01071, EC 2.4.2.17). Catalysed by ATP phosphoribosyltransferase: Gasu_17210.
  5-(5-Phospho-D-ribosylaminoformimino)-1-(5-phosphoribosyl)-imidazole-4-carboxamide <=> N-(5'-Phospho-D-1'-ribulosylformimino)-5-amino-1-(5''-phospho-D-ribosyl)-4-imidazolecarboxamide (R04640, EC 5.3.1.16). Catalysed by phosphoribosylformimino-5-aminoimidazole carboxamide ribotide isomerase: Gasu_26080.
  3-(Imidazol-4-yl)-2-oxopropyl phosphate => L-Histidinol phosphate. L-Histidinol phosphate + 2-Oxoglutarate <=> 3-(Imidazol-4-yl)-2-oxopropyl phosphate + L-Glutamate (R03243, EC 2.6.1.9). Catalysed by histidinol-phosphate aminotransferase: Gasu_20860.
  L-Histidinol phosphate => L-Histidinol. L-Histidinol phosphate + H2O <=> L-Histidinol + Orthophosphate (R03013, EC 3.1.3.15). Catalysed by inositol-phosphate phosphatase / L-galactose 1-phosphate phosphatase / histidinol-phosphatase: Gasu_46960.
  3-Methyl-2-oxobutanoic acid => alpha-Isopropylmalate. alpha-Isopropylmalate + CoA <=> Acetyl-CoA + 3-Methyl-2-oxobutanoic acid + H2O (R01213, EC 2.3.3.13). Catalysed by 2-isopropylmalate synthase: Gasu_09880, Gasu_48120.
  alpha-Isopropylmalate => (2R,3S)-3-Isopropylmalate. (2R,3S)-3-Isopropylmalate <=> alpha-Isopropylmalate (R10170, EC 4.2.1.33). Catalysed by 3-isopropylmalate/(R)-2-methylmalate dehydratase large subunit: Gasu_04390; 3-isopropylmalate/(R)-2-methylmalate dehydratase small subunit: Gasu_43500.
  L-Aspartate <=> Oxaloacetate. L-Aspartate + 2-Oxoglutarate <=> Oxaloacetate + L-Glutamate (R00355, EC 2.6.1.1). Catalysed by aspartate aminotransferase, cytoplasmic: Gasu_31800; aspartate aminotransferase, mitochondrial: Gasu_38180.
  L-Aspartate => L-Asparagine. ATP + L-Aspartate + L-Glutamine + H2O <=> AMP + Diphosphate + L-Asparagine + L-Glutamate (R00578, EC 6.3.5.4). Catalysed by asparagine synthase (glutamine-hydrolysing): Gasu_31420.
  L-Glutamate => L-Glutamine. ATP + L-Glutamate + Ammonia <=> ADP + Orthophosphate + L-Glutamine (R00253, EC 6.3.1.2). Catalysed by glutamine synthetase: Gasu_37790.
  Glycine <=> L-Serine. 5,10-Methylenetetrahydrofolate + Glycine + H2O <=> Tetrahydrofolate + L-Serine (R00945, EC 2.1.2.1). Catalysed by glycine hydroxymethyltransferase: Gasu_21520, Gasu_25800, Gasu_44560.
  L-Serine => Pyruvate. L-Serine <=> Pyruvate + Ammonia (R00220, EC 4.3.1.19). Catalysed by threonine dehydratase: Gasu_26990.
  2-Oxoglutarate <=> L-Glutamate. L-Alanine + 2-Oxoglutarate <=> Pyruvate + L-Glutamate (R00258, EC 2.6.1.2). Catalysed by alanine transaminase: Gasu_03270.
  (S)-1-Pyrroline-5-carboxylate => L-Proline. L-Proline + NAD+ <=> (S)-1-Pyrroline-5-carboxylate + NADH + H+ (R01248, EC 1.5.1.2). Catalysed by pyrroline-5-carboxylate reductase: Gasu_12380, Gasu_33730.
  O-Phospho-L-serine => L-Cysteine. O-Phospho-L-serine + Hydrogen sulfide <=> L-Cysteine + Orthophosphate (R07274, EC 2.5.1.47). Catalysed by cysteine synthase: Gasu_24750.
  L-Phenylalanine => L-Tyrosine. Tetrahydrobiopterin + L-Phenylalanine + Oxygen <=> Dihydrobiopterin + L-Tyrosine + H2O (R01795, EC 1.14.16.1). Catalysed by phenylalanine-4-hydroxylase: Gasu_36410.
  L-Histidinol => L-Histidine. L-Histidinol + 2 NAD+ + H2O <=> L-Histidine + 2 NADH + 2 H+ (R01158, EC 1.1.1.23). Catalysed by histidinol dehydrogenase: Gasu_22460.
  L-Leucine <=> 4-Methyl-2-oxopentanoate. L-Leucine + 2-Oxoglutarate <=> 4-Methyl-2-oxopentanoate + L-Glutamate (R01090, EC 2.6.1.42). Catalysed by branched-chain amino acid aminotransferase: Gasu_03710, Gasu_09410.

Modules complete in this genome:
  Lysine biosynthesis, DAP aminotransferase pathway, aspartate => lysine (M00527)
  Cysteine biosynthesis, serine => cysteine (M00021)
  Cysteine biosynthesis, homocysteine + serine => cysteine (M00338)
  Citrate cycle, first carbon oxidation, oxaloacetate => 2-oxoglutarate (M00010)
  PRPP biosynthesis, ribose-5P => PRPP (M00005)
  Pentose phosphate pathway, non-oxidative phase, fructose-6P => ribose-5P (M00007)
  Proline biosynthesis, glutamate => proline (M00015)
  Arginine biosynthesis, ornithine => arginine (M00844)
